One subsystem of SRR9274730.asm1 (Gibbons-Lab/2021_microbiome_course_data), a genome-scale metabolic model of an organism or community that the file does not name: 4 reactions and 1 gene.
The model file names no subsystems; reactions are grouped by the subsystem or pathway that their identifiers have in BiGG, VMH, KEGG or MetaCyc, so a group may be only a fragment of its pathway.

reaction | equation | compartment | EC | gene rule | PMID
Cadmium  Cd2  transport out via proton antiport  cytosolexternal | Cadmium [cytosol] + H+ [periplasm] => Cadmium [extracellular space] + H+ [cytosol] | several | - | k141_73_25 | -
Cadmium  Cd2  transport out via proton antiport  periplasmexternal | Cadmium [periplasm] + H+ [periplasm] => Cadmium [extracellular space] + H+ [cytosol] | several | - | k141_73_25 | -
Zinc  Zn2  transport out via proton antiport  cytosolexternal | H+ [periplasm] + Zinc [cytosol] => H+ [cytosol] + Zinc [extracellular space] | several | - | k141_73_25 | -
Zinc  Zn2  transport out via proton antiport  periplasmexternal | H+ [periplasm] + Zinc [periplasm] => H+ [cytosol] + Zinc [extracellular space] | several | - | k141_73_25 | -

Subsystem: Heavy Metal Tolerance